Cardiolipin Biosynthesis CL(13:0/15:0/18:0/19:0) (SMP0225938)

Organism: Homo sapiens
Category: Metabolite Pathway / Metabolic

Summary
Cardiolipin (CL) is an important component of the inner mitochondrial membrane where it constitutes about 20% of the total lipid composition. It is essential for the optimal function of numerous enzymes that are involved in mitochondrial energy metabolism (Wikipedia). Cardiolipin biosynthesis occurs mainly in the mitochondria, but there also exists an alternative synthesis route for CDP-diacylglycerol that takes place in the endoplasmic reticulum. This second route may supplement this pathway. All membrane-localized enzymes are coloured dark green in the image. First, dihydroxyacetone phosphate (or glycerone phosphate) from glycolysis is used by the cytosolic enzyme glycerol-3-phosphate dehydrogenase [NAD(+)] to synthesize sn-glycerol 3-phosphate. Second, the mitochondrial outer membrane enzyme glycerol-3-phosphate acyltransferase esterifies an acyl-group to the sn-1 position of sn-glycerol 3-phosphate to form 1-acyl-sn-glycerol 3-phosphate (lysophosphatidic acid or LPA). Third, the enzyme 1-acyl-sn-glycerol-3-phosphate acyltransferase converts LPA into phosphatidic acid (PA or 1,2-diacyl-sn-glycerol 3-phosphate) by esterifying an acyl-group to the sn-2 position of the glycerol backbone. PA is then transferred to the inner mitochondrial membrane to continue cardiolipin synthesis. Fourth, magnesium-dependent phosphatidate cytidylyltransferase catalyzes the conversion of PA into CDP-diacylglycerol. Fifth, CDP-diacylglycerol--glycerol-3-phosphate 3-phosphatidyltransferase synthesizes phosphatidylglycerophosphate (PGP). Sixth, phosphatidylglycerophosphatase and protein-tyrosine phosphatase dephosphorylates PGP to form phosphatidylglycerol (PG). Last, cardiolipin synthase catalyzes the synthesis of cardiolipin by transferring a phosphatidyl group from a second CDP-diacylglycerol to PG. It requires a divalent metal cation cofactor.

References
PMID 16678169, PMID 21173190, PMID 22409430, PMID 18238778, PMID 16460752, PMID 24549054, PMID 7772607, PMID 14702039, PMID 17974005